Glycerophospholipid metabolism in an organism or community that the file does not name
Subsystem of R_hominis (behzadk/ParaGEM), a genome-scale metabolic model of an organism or community that the file does not name. It holds 86 reactions and 12 genes.
The model file names no subsystems; reactions are grouped by the subsystem or pathway that their identifiers have in BiGG, VMH, KEGG or MetaCyc, so a group may be only a fragment of its pathway.

- Acetol + H+ + NADH -> (R)-Propane-1,2-diol + NAD+ in the cytosol. Aldose reductase (acetol), no gene assigned.
- 1,2-Diacyl-sn-glycerol (didodecanoyl, n-C12:0) + ATP -> ADP + H+ + 1,2-didodecanoyl-sn-glycerol 3-phosphate in the cytosol. Diacylglycerol kinase (n-C12:0), no gene assigned.
- CTP + H+ + 1,2-didodecanoyl-sn-glycerol 3-phosphate -> CDP-1,2-didodecanoylglycerol + Diphosphate in the cytosol. CDP-diacylglycerol synthetase (n-C12:0) (EC 2.7.7.41), encoded by AEN96810_1.
- CDP-1,2-didodecanoylglycerol + Glycerol 3-phosphate -> CMP + H+ + Phosphatidylglycerophosphate (didodecanoyl, n-C12:0) in the cytosol. Phosphatidylglycerol synthase (n-C12:0) (EC 2.7.8.5), encoded by AEN96585_1 or AEN98145_1.
- H2O + Phosphatidylglycerophosphate (didodecanoyl, n-C12:0) -> Phosphatidylglycerol (didodecanoyl, n-C12:0) + Phosphate in the cytosol. Phosphatidylglycerol phosphate phosphatase (n-C14:0) (EC 3.1.3.27), no gene assigned.
- 1,2-Diacyl-sn-glycerol (ditetradecanoyl, n-C14:0) + ATP -> ADP + H+ + 1,2-ditetradecanoyl-sn-glycerol 3-phosphate in the cytosol. Diacylglycerol kinase (n-C14:0), no gene assigned.
- CTP + H+ + 1,2-ditetradecanoyl-sn-glycerol 3-phosphate -> CDP-1,2-ditetradecanoylglycerol + Diphosphate in the cytosol. CDP-diacylglycerol synthetase (n-C14:0) (EC 2.7.7.41), encoded by AEN96810_1.
- CDP-1,2-ditetradecanoylglycerol + Glycerol 3-phosphate -> CMP + H+ + Phosphatidylglycerophosphate (ditetradecanoyl, n-C14:0) in the cytosol. Phosphatidylglycerol synthase (n-C14:0), encoded by AEN96585_1 or AEN98145_1.
- H2O + Phosphatidylglycerophosphate (ditetradecanoyl, n-C14:0) -> Phosphatidylglycerol (ditetradecanoyl, n-C14:0) + Phosphate in the cytosol. Phosphatidylglycerol phosphate phosphatase (n-C14:0), no gene assigned.
- 1,2-Diacyl-sn-glycerol (dioctadecanoyl, n-C18:0) + ATP -> ADP + H+ + 1,2-dioctadecanoyl-sn-glycerol 3-phosphate in the cytosol. Diacylglycerol kinase (n-C18:0), no gene assigned.
- CTP + H+ + 1,2-dioctadecanoyl-sn-glycerol 3-phosphate -> CDP-1,2-dioctadecanoylglycerol + Diphosphate in the cytosol. CDP-diacylglycerol synthetase (n-C18:0) (EC 2.7.7.41), encoded by AEN96810_1.
- CDP-1,2-dioctadecanoylglycerol + Glycerol 3-phosphate -> CMP + H+ + Phosphatidylglycerophosphate (dioctadecanoyl, n-C18:0) in the cytosol. Phosphatidylglycerol synthase (n-C18:0) (EC 2.7.8.5), encoded by AEN96585_1 or AEN98145_1.
- H2O + Phosphatidylglycerophosphate (dioctadecanoyl, n-C18:0) -> Phosphatidylglycerol (dioctadecanoyl, n-C18:0) + Phosphate in the cytosol. Phosphatidylglycerol phosphate phosphatase (n-C18:0) (EC 3.1.3.27), no gene assigned.
- 1,2-Diacyl-sn-glycerol (dioctadec-11-enoyl, n-C18:1) + ATP -> ADP + H+ + 1,2-dioctadec-11-enoyl-sn-glycerol 3-phosphate in the cytosol. Diacylglycerol kinase (n-C18:1), no gene assigned.
- CTP + H+ + 1,2-dioctadec-11-enoyl-sn-glycerol 3-phosphate -> CDP-1,2-dioctadec-11-enoylglycerol + Diphosphate in the cytosol. CDP-diacylglycerol synthetase (n-C18:1) (EC 2.7.7.41), encoded by AEN96810_1.
- CDP-1,2-dioctadec-11-enoylglycerol + Glycerol 3-phosphate -> CMP + H+ + Phosphatidylglycerophosphate (dioctadec-11-enoyl, n-C18:1) in the cytosol. Phosphatidylglycerol synthase (n-C18:1) (EC 2.7.8.5), encoded by AEN96585_1 or AEN98145_1.
- H2O + Phosphatidylglycerophosphate (dioctadec-11-enoyl, n-C18:1) -> Phosphatidylglycerol (dioctadec-11-enoyl, n-C18:1) + Phosphate in the cytosol. Phosphatidylglycerol phosphate phosphatase (n-C18:1) (EC 3.1.3.27), no gene assigned.
- 2-dodecanoyl-sn-glycerol 3-phosphate + H2O -> Dodecanoate (n-C12:0) + Glycerol 3-phosphate + 2 H+ in the cytosol. Lysophospholipase L2 (2-acylglycerophosphotidate, n-C12:0) (EC 3.1.1.5), encoded by AEN95199_1.
- 2-Acyl-sn-glycero-3-phosphoethanolamine (n-C12:0) + ATP + Dodecanoate (n-C12:0) -> AMP + Phosphatidylethanolamine (didodecanoyl, n-C12:0) + Diphosphate in the cytosol. 2-acyl-glycerophospho-ethanolamine acyltransferase (n-C12:0), no gene assigned.
- Dodecanoyl-ACP (n-C12:0ACP) + Glycerol 3-phosphate -> 1-dodecanoyl-sn-glycerol 3-phosphate + Acyl carrier protein in the cytosol. Glycerol-3-phosphate acyltransferase (C12:0) (EC 2.3.1.15), encoded by AEN97081_1.
- 1-dodecanoyl-sn-glycerol 3-phosphate + Dodecanoyl-ACP (n-C12:0ACP) -> Acyl carrier protein + 1,2-didodecanoyl-sn-glycerol 3-phosphate in the cytosol. 1-tetradecanoyl-sn-glycerol 3-phosphate O-acyltransferase (n-C12:0) (EC 2.3.1.51), encoded by AEN97733_1.
- Glycerol 3-phosphate + Myristoyl-ACP (n-C14:0ACP) -> 1-tetradecanoyl-sn-glycerol 3-phosphate + Acyl carrier protein in the cytosol. Glycerol-3-phosphate acyltransferase (C14:0) (EC 2.3.1.15), encoded by AEN97081_1.
- 1-tetradecanoyl-sn-glycerol 3-phosphate + Myristoyl-ACP (n-C14:0ACP) -> Acyl carrier protein + 1,2-ditetradecanoyl-sn-glycerol 3-phosphate in the cytosol. 1-tetradecanoyl-sn-glycerol 3-phosphate O-acyltransferase (n-C14:0) (EC 2.3.1.51), encoded by AEN97733_1.
- Glycerol 3-phosphate + Palmitoyl-ACP (n-C16:0ACP) -> 1-hexadecanoyl-sn-glycerol 3-phosphate + Acyl carrier protein in the cytosol. Glycerol-3-phosphate acyltransferase (C16:0) (EC 2.3.1.15), encoded by AEN97081_1.
- 1-hexadecanoyl-sn-glycerol 3-phosphate + Palmitoyl-ACP (n-C16:0ACP) -> Acyl carrier protein + 1,2-dihexadecanoyl-sn-glycerol 3-phosphate in the cytosol. 1-hexadecanoyl-sn-glycerol 3-phosphate O-acyltransferase (n-C16:0) (EC 2.3.1.51), encoded by AEN97733_1.
- CTP + H+ + 1,2-dihexadecanoyl-sn-glycerol 3-phosphate -> CDP-1,2-dihexadecanoylglycerol + Diphosphate in the cytosol. CDP-diacylglycerol synthetase (n-C16:0) (EC 2.7.7.41), encoded by AEN96810_1.
- CDP-1,2-dihexadecanoylglycerol + Glycerol 3-phosphate -> CMP + H+ + Phosphatidylglycerophosphate (dihexadecanoyl, n-C16:0) in the cytosol. Phosphatidylglycerol synthase (n-C16:0) (EC 2.7.8.5), encoded by AEN96585_1 or AEN98145_1.
- H2O + Phosphatidylglycerophosphate (dihexadecanoyl, n-C16:0) -> Phosphatidylglycerol (dihexadecanoyl, n-C16:0) + Phosphate in the cytosol. Phosphatidylglycerol phosphate phosphatase (n-C16:0) (EC 3.1.3.27), no gene assigned.
- CDP-1,2-dihexadecanoylglycerol + L-Serine -> CMP + H+ + Phosphatidylserine (dihexadecanoyl, n-C16:0) in the cytosol. Phosphatidylserine syntase (n-C16:0) (EC 2.7.8.8), no gene assigned.
- H+ + Phosphatidylserine (dihexadecanoyl, n-C16:0) -> CO2 + Phosphatidylethanolamine (dihexadecanoyl, n-C16:0) in the cytosol. Phosphatidylserine decarboxylase (n-C16:0) (EC 4.1.1.65), no gene assigned.
- Glycerol 3-phosphate + Cis-hexadec-9-enoyl-[acyl-carrier protein] (n-C16:1) -> 1-hexadec-9-enoyl-sn-glycerol 3-phosphate + Acyl carrier protein in the cytosol. Glycerol-3-phosphate acyltransferase (C16:1) (EC 2.3.1.15), encoded by AEN97081_1.
- 1-hexadec-9-enoyl-sn-glycerol 3-phosphate + Cis-hexadec-9-enoyl-[acyl-carrier protein] (n-C16:1) -> Acyl carrier protein + 1,2-dihexadec-9-enoyl-sn-glycerol 3-phosphate in the cytosol. 1-hexadec-7-enoyl-sn-glycerol 3-phosphate O-acyltransferase (n-C16:1) (EC 2.3.1.51), encoded by AEN97733_1.
- CTP + H+ + 1,2-dihexadec-9-enoyl-sn-glycerol 3-phosphate -> CDP-1,2-dihexadec-9-enoylglycerol + Diphosphate in the cytosol. CDP-diacylglycerol synthetase (n-C16:1) (EC 2.7.7.41), encoded by AEN96810_1.
- CDP-1,2-dihexadec-9-enoylglycerol + Glycerol 3-phosphate -> CMP + H+ + Phosphatidylglycerophosphate (dihexadec-9-enoyl, n-C16:1) in the cytosol. Phosphatidylglycerol synthase (n-C16:1) (EC 2.7.8.5), encoded by AEN96585_1 or AEN98145_1.
- H2O + Phosphatidylglycerophosphate (dihexadec-9-enoyl, n-C16:1) -> Phosphatidylglycerol (dihexadec-9-enoyl, n-C16:1) + Phosphate in the cytosol. Phosphatidylglycerol phosphate phosphatase (n-C16:1) (EC 3.1.3.27), no gene assigned.
- CDP-1,2-dihexadec-9-enoylglycerol + L-Serine -> CMP + H+ + Phosphatidylserine (dihexadec-9-enoyl, n-C16:1) in the cytosol. Phosphatidylserine syntase (n-C16:1) (EC 2.7.8.8), no gene assigned.
- H+ + Phosphatidylserine (dihexadec-9-enoyl, n-C16:1) -> CO2 + Phosphatidylethanolamine (dihexadec-9enoyl, n-C16:1) in the cytosol. Phosphatidylserine decarboxylase (n-C16:1) (EC 4.1.1.65), no gene assigned.
- Glycerol 3-phosphate + Octadecanoyl-ACP (n-C18:0ACP) -> 1-octadecanoyl-sn-glycerol 3-phosphate + Acyl carrier protein in the cytosol. Glycerol-3-phosphate acyltransferase (C18:0) (EC 2.3.1.15), encoded by AEN97081_1.
- 1-octadecanoyl-sn-glycerol 3-phosphate + Octadecanoyl-ACP (n-C18:0ACP) -> Acyl carrier protein + 1,2-dioctadecanoyl-sn-glycerol 3-phosphate in the cytosol. 1-octadecanoyl-sn-glycerol 3-phosphate O-acyltransferase (n-C18:0) (EC 2.3.1.51), encoded by AEN97733_1.
- Glycerol 3-phosphate + Cis-octadec-11-enoyl-[acyl-carrier protein] (n-C18:1) -> 1-octadec-11-enoyl-sn-glycerol 3-phosphate + Acyl carrier protein in the cytosol. Glycerol-3-phosphate acyltransferase (C18:1) (EC 2.3.1.15), encoded by AEN97081_1.
- 1-octadec-11-enoyl-sn-glycerol 3-phosphate + Cis-octadec-11-enoyl-[acyl-carrier protein] (n-C18:1) -> Acyl carrier protein + 1,2-dioctadec-11-enoyl-sn-glycerol 3-phosphate in the cytosol. 1-octadec-7-enoyl-sn-glycerol 3-phosphate O-acyltransferase (n-C18:1) (EC 2.3.1.51), encoded by AEN97733_1.
- Glycerol 3-phosphate + NAD+ <-> Dihydroxyacetone phosphate + H+ + NADH in the cytosol. Glycerol-3-phosphate dehydrogenase (NAD) (EC 1.1.1.94), encoded by AEN95607_1 or AEN97051_1.
- 2-tetradecanoyl-sn-glycerol 3-phosphate + H2O -> Glycerol 3-phosphate + 2 H+ + Tetradecanoate (n-C14:0) in the cytosol. Lysophospholipase L2 (2-acylglycerophosphotidate, n-C14:0) (EC 3.1.1.5), encoded by AEN95199_1.
- 2-Acyl-sn-glycero-3-phosphoethanolamine (n-C14:0) + ATP + Tetradecanoate (n-C14:0) -> AMP + Phosphatidylethanolamine (ditetradecanoyl, n-C14:0) + Diphosphate in the cytosol. 2-acyl-glycerophospho-ethanolamine acyltransferase (n-C14:0), no gene assigned.
- 2-hexadecanoyl-sn-glycerol 3-phosphate + H2O -> Glycerol 3-phosphate + 2 H+ + Hexadecanoate (n-C16:0) in the cytosol. Lysophospholipase L2 (2-acylglycerophosphotidate, n-C16:0) (EC 3.1.1.5), encoded by AEN95199_1.
- 2-hexadec-9-enoyl-sn-glycerol 3-phosphate + H2O -> Glycerol 3-phosphate + 2 H+ + Hexadecenoate (n-C16:1) in the cytosol. Lysophospholipase L2 (2-acylglycerophosphotidate, n-C16:1), encoded by AEN95199_1.
- 2-octadec-11-enoyl-sn-glycerol 3-phosphate + H2O -> Glycerol 3-phosphate + 2 H+ + Octadecenoate (n-C18:1) in the cytosol. Lysophospholipase L2 (2-acylglycerophosphotidate, n-C18:1), encoded by AEN95199_1.
- 2-Acyl-sn-glycero-3-phosphoethanolamine (n-C18:1) + ATP + Octadecenoate (n-C18:1) -> AMP + Phosphatidylethanolamine (dioctadec-11-enoyl, n-C18:1) + Diphosphate in the cytosol. 2-acyl-glycerophospho-ethanolamine acyltransferase (n-C18:1), no gene assigned.
- 2-Acyl-sn-glycero-3-phosphoethanolamine (n-C16:0) + H2O -> Sn-Glycero-3-phosphoethanolamine + H+ + Hexadecanoate (n-C16:0) in the cytosol. Lysophospholipase L2 (2-acylglycerophosphoethanolamine, n-C16:0) (EC 3.1.1.5), encoded by AEN95199_1 or AEN95913_1.
- Sn-Glycero-3-phosphoethanolamine + H2O -> Ethanolamine + Glycerol 3-phosphate + H+ in the cytosol. Glycerophosphodiester phosphodiesterase (Glycerophosphoethanolamine) (EC 3.1.4.46), encoded by AEN95198_1.
- 2-Acyl-sn-glycero-3-phosphoglycerol (n-C18:0) + H2O -> Glycerophosphoglycerol + H+ + Octadecanoate (n-C18:0) in the cytosol. Lysophospholipase L2 (2-acylglycerophosphoglycerol, n-C18:0), encoded by AEN95199_1.
- Glycerophosphoglycerol + H2O -> Glycerol + Glycerol 3-phosphate + H+ in the cytosol. Glycerophosphodiester phosphodiesterase (Glycerophosphoglycerol) (EC 3.1.4.46), encoded by AEN95198_1.
- 2-Acyl-sn-glycero-3-phosphoethanolamine (n-C18:0) + ATP + Octadecanoate (n-C18:0) -> AMP + Phosphatidylethanolamine (dioctadecanoyl, n-C18:0) + Diphosphate in the cytosol. 2-acyl-glycerophospho-ethanolamine acyltransferase (n-C18:0) (EC 2.3.1.40), no gene assigned.
- H2O + Phosphatidylglycerophosphate (didodecanoyl, n-C12:0) -> Phosphatidylglycerol (didodecanoyl, n-C12:0) + Phosphate in the periplasm. Phosphatidylglycerol phosphate phosphatase (periplasm, n-C14:0) (EC 3.1.3.27), no gene assigned.
- 2 Phosphatidylglycerol (didodecanoyl, n-C12:0) <-> Cardiolipin (tetradodecanoyl, n-C12:0) + Glycerol in the periplasm. Cardiolipin synthase (periplasmic, n-C12:0), encoded by AEN97854_1 or AEN98149_1.
- Cardiolipin (tetradodecanoyl, n-C12:0) + H2O -> H+ + 1,2-didodecanoyl-sn-glycerol 3-phosphate + Phosphatidylglycerol (didodecanoyl, n-C12:0) in the periplasm. Cardiolipin hydrolase (periplasm, n-C12:0), no gene assigned.
- H2O + 1,2-didodecanoyl-sn-glycerol 3-phosphate -> 1,2-Diacyl-sn-glycerol (didodecanoyl, n-C12:0) + Phosphate in the periplasm. Phosphatidate phosphatase (periplasmic, n-C12:0), no gene assigned.
- H2O + 1,2-didodecanoyl-sn-glycerol 3-phosphate -> 2-dodecanoyl-sn-glycerol 3-phosphate + Dodecanoate (n-C12:0) in the periplasm. Phospholipase A1 (phosphatidate, n-C12:0) (periplasm) (EC 3.1.1.32), no gene assigned.
- 2 Phosphatidylglycerol (ditetradecanoyl, n-C14:0) <-> Cardiolipin (tetratetradecanoyl, n-C14:0) + Glycerol in the periplasm. Cardiolipin synthase (periplasmic, n-C14:0), encoded by AEN97854_1 or AEN98149_1.
- Cardiolipin (tetratetradecanoyl, n-C14:0) + H2O -> H+ + 1,2-ditetradecanoyl-sn-glycerol 3-phosphate + Phosphatidylglycerol (ditetradecanoyl, n-C14:0) in the periplasm. Cardiolipin hydrolase (periplasm, n-C14:0), no gene assigned.
- H2O + 1,2-ditetradecanoyl-sn-glycerol 3-phosphate -> 1,2-Diacyl-sn-glycerol (ditetradecanoyl, n-C14:0) + Phosphate in the periplasm. Phosphatidate phosphatase (periplasmic, n-C14:0), no gene assigned.
- H2O + 1,2-ditetradecanoyl-sn-glycerol 3-phosphate -> 2-tetradecanoyl-sn-glycerol 3-phosphate + Tetradecanoate (n-C14:0) in the periplasm. Phospholipase A1 (phosphatidate, n-C14:0) (periplasm) (EC 3.1.1.32), no gene assigned.
- 2 Phosphatidylglycerol (dihexadecanoyl, n-C16:0) <-> Cardiolipin (tetrahexadecanoyl, n-C16:0) + Glycerol in the periplasm. Cardiolipin synthase (periplasmic, n-C16:0), encoded by AEN97854_1 or AEN98149_1.
- Cardiolipin (tetrahexadecanoyl, n-C16:0) + H2O -> H+ + 1,2-dihexadecanoyl-sn-glycerol 3-phosphate + Phosphatidylglycerol (dihexadecanoyl, n-C16:0) in the periplasm. Cardiolipin hydrolase (periplasm, n-C16:0), no gene assigned.
- H2O + 1,2-dihexadecanoyl-sn-glycerol 3-phosphate -> 2-hexadecanoyl-sn-glycerol 3-phosphate + Hexadecanoate (n-C16:0) in the periplasm. Phospholipase A1 (phosphatidate, n-C16:0) (periplasm) (EC 3.1.1.32), no gene assigned.
- 2 Phosphatidylglycerol (dihexadec-9-enoyl, n-C16:1) <-> Cardiolipin (tetrahexadec-9-enoyl, n-C16:1) + Glycerol in the periplasm. Cardiolipin synthase (periplasmic, n-C16:1), encoded by AEN97854_1 or AEN98149_1.
- Cardiolipin (tetrahexadec-9-enoyl, n-C16:1) + H2O -> H+ + 1,2-dihexadec-9-enoyl-sn-glycerol 3-phosphate + Phosphatidylglycerol (dihexadec-9-enoyl, n-C16:1) in the periplasm. Cardiolipin hydrolase (periplasm, n-C16:1), no gene assigned.
- H2O + 1,2-dihexadec-9-enoyl-sn-glycerol 3-phosphate -> 2-hexadec-9-enoyl-sn-glycerol 3-phosphate + Hexadecenoate (n-C16:1) in the periplasm. Phospholipase A1 (phosphatidate, n-C16:1) (periplasm), no gene assigned.
- 2 Phosphatidylglycerol (dioctadecanoyl, n-C18:0) <-> Cardiolipin (tetraoctadecanoyl, n-C18:0) + Glycerol in the periplasm. Cardiolipin synthase (periplasmic, n-C18:0), encoded by AEN97854_1 or AEN98149_1.
- Cardiolipin (tetraoctadecanoyl, n-C18:0) + H2O -> H+ + 1,2-dioctadecanoyl-sn-glycerol 3-phosphate + Phosphatidylglycerol (dioctadecanoyl, n-C18:0) in the periplasm. Cardiolipin hydrolase (periplasm, n-C18:0), no gene assigned.
- H2O + 1,2-dioctadecanoyl-sn-glycerol 3-phosphate -> 1,2-Diacyl-sn-glycerol (dioctadecanoyl, n-C18:0) + Phosphate in the periplasm. Phosphatidate phosphatase (periplasmic, n-C18:0), no gene assigned.
- H2O + Phosphatidylglycerol (dioctadecanoyl, n-C18:0) -> 2-Acyl-sn-glycero-3-phosphoglycerol (n-C18:0) + H+ + Octadecanoate (n-C18:0) in the periplasm. Phospholipase A1 (phosphatidylglycerol, n-C18:0) (periplasm), no gene assigned.
- 2 Phosphatidylglycerol (dioctadec-11-enoyl, n-C18:1) <-> Cardiolipin (tetraoctadec-11-enoyl, n-C18:1) + Glycerol in the periplasm. Cardiolipin synthase (periplasmic, n-C18:1), encoded by AEN97854_1 or AEN98149_1.
- Cardiolipin (tetraoctadec-11-enoyl, n-C18:1) + H2O -> H+ + 1,2-dioctadec-11-enoyl-sn-glycerol 3-phosphate + Phosphatidylglycerol (dioctadec-11-enoyl, n-C18:1) in the periplasm. Cardiolipin hydrolase (periplasm, n-C18:1), no gene assigned.
- H2O + 1,2-dioctadec-11-enoyl-sn-glycerol 3-phosphate -> 1,2-Diacyl-sn-glycerol (dioctadec-11-enoyl, n-C18:1) + Phosphate in the periplasm. Phosphatidate phosphatase (periplasmic, n-C18:1), no gene assigned.
- H2O + 1,2-dioctadec-11-enoyl-sn-glycerol 3-phosphate -> 2-octadec-11-enoyl-sn-glycerol 3-phosphate + Octadecenoate (n-C18:1) in the periplasm. Phospholipase A1 (phosphatidate, n-C18:1) (periplasm), no gene assigned.
- H2O + Phosphatidylglycerophosphate (ditetradecanoyl, n-C14:0) -> Phosphatidylglycerol (ditetradecanoyl, n-C14:0) + Phosphate in the periplasm. Phosphatidylglycerol phosphate phosphatase (periplasm, n-C14:0), no gene assigned.
- H2O + Phosphatidylglycerophosphate (dihexadecanoyl, n-C16:0) -> Phosphatidylglycerol (dihexadecanoyl, n-C16:0) + Phosphate in the periplasm. Phosphatidylglycerol phosphate phosphatase (periplasm, n-C16:0) (EC 3.1.3.27), no gene assigned.
- H2O + Phosphatidylglycerophosphate (dihexadec-9-enoyl, n-C16:1) -> Phosphatidylglycerol (dihexadec-9-enoyl, n-C16:1) + Phosphate in the periplasm. Phosphatidylglycerol phosphate phosphatase (periplasm, n-C16:1) (EC 3.1.3.27), no gene assigned.
- H2O + Phosphatidylglycerophosphate (dioctadecanoyl, n-C18:0) -> Phosphatidylglycerol (dioctadecanoyl, n-C18:0) + Phosphate in the periplasm. Phosphatidylglycerol phosphate phosphatase (periplasm, n-C18:0) (EC 3.1.3.27), no gene assigned.
- H2O + Phosphatidylglycerophosphate (dioctadec-11-enoyl, n-C18:1) -> Phosphatidylglycerol (dioctadec-11-enoyl, n-C18:1) + Phosphate in the periplasm. Phosphatidylglycerol phosphate phosphatase (periplasm, n-C18:1) (EC 3.1.3.27), no gene assigned.
- H2O + Phosphatidylethanolamine (didodecanoyl, n-C12:0) -> 2-Acyl-sn-glycero-3-phosphoethanolamine (n-C12:0) + Dodecanoate (n-C12:0) + H+ in the periplasm. Phospholipase A1 (phosphatidylethanolamine, n-C12:0) (periplasm), no gene assigned.
- H2O + Phosphatidylethanolamine (ditetradecanoyl, n-C14:0) -> 2-Acyl-sn-glycero-3-phosphoethanolamine (n-C14:0) + H+ + Tetradecanoate (n-C14:0) in the periplasm. Phospholipase A1 (phosphatidylethanolamine, n-C14:0) (periplasm), no gene assigned.
- H2O + Phosphatidylethanolamine (dioctadecanoyl, n-C18:0) -> 2-Acyl-sn-glycero-3-phosphoethanolamine (n-C18:0) + H+ + Octadecanoate (n-C18:0) in the periplasm. Phospholipase A1 (phosphatidylethanolamine, n-C18:0) (periplasm) (EC 3.1.1.32), no gene assigned.
- H2O + Phosphatidylethanolamine (dioctadec-11-enoyl, n-C18:1) -> 2-Acyl-sn-glycero-3-phosphoethanolamine (n-C18:1) + H+ + Octadecenoate (n-C18:1) in the periplasm. Phospholipase A1 (phosphatidylethanolamine, n-C18:1) (periplasm), no gene assigned.
- 5 H+ + 3 NADH + Sulfite -> 3 H2O + Hydrogen sulfide + 3 NAD+ in the cytosol. Sulfite reductase, no gene assigned.

Genes: AEN97733_1, AEN97854_1, AEN98149_1, AEN96810_1, AEN97081_1, AEN95607_1, AEN97051_1, AEN95198_1, AEN95199_1, AEN95913_1, AEN96585_1, AEN98145_1